# Cardiolipin Biosynthesis CL(i-13:0/i-17:0/i-19:0/i-21:0) (SMP0058757, PW059683)

Organism: Homo sapiens
Category: Disease

## Summary
Cardiolipin (CL) is an important component of the inner mitochondrial membrane where it constitutes about 20% of the total lipid composition. It is essential for the optimal function of numerous enzymes that are involved in mitochondrial energy metabolism. (Wikipedia) Cardiolipin biosynthesis occurs mainly in the mitochondria, but there also exists an alternative synthesis route for CDP-diacylglycerol that takes place in the endoplasmic reticulum. This second route may supplement this pathway. All membrane-localized enzymes are coloured dark green in the image. First, dihydroxyacetone phosphate (or glycerone phosphate) from glycolysis is used by the cytosolic enzyme glycerol-3-phosphate dehydrogenase [NAD(+)] to synthesize sn-glycerol 3-phosphate. Second, the mitochondrial outer membrane enzyme glycerol-3-phosphate acyltransferase esterifies an acyl-group to the sn-1 position of sn-glycerol 3-phosphate to form 1-acyl-sn-glycerol 3-phosphate (lysophosphatidic acid or LPA). Third, the enzyme 1-acyl-sn-glycerol-3-phosphate acyltransferase converts LPA into phosphatidic acid (PA or 1,2-diacyl-sn-glycerol 3-phosphate) by esterifying an acyl-group to the sn-2 position of the glycerol backbone. PA is then transferred to the inner mitochondrial membrane to continue cardiolipin synthesis. Fourth, magnesium-dependent phosphatidate cytidylyltransferase catalyzes the conversion of PA into CDP-diacylglycerol. Fifth, CDP-diacylglycerol--glycerol-3-phosphate 3-phosphatidyltransferase synthesizes phosphatidylglycerophosphate (PGP). Sixth, phosphatidylglycerophosphatase and protein-tyrosine phosphatase dephosphorylates PGP to form phosphatidylglycerol (PG). Last, cardiolipin synthase catalyzes the synthesis of cardiolipin by transferring a phosphatidyl group from a second CDP-diacylglycerol to PG. It requires a divalent metal cation cofactor. Newly synthesized cardiolipins undergo remodeling, a process carried out by the enzyme tafazzin. A mutated tafazzin gene disrupts this post-synthetic remodeling and causes Barth syndrome (BTHS), an X-linked human disease (PMID: 16973164). BTHS patients seem to lack acyl specificity and consequently, many potential cardiolipin species can exist (PMID: 16226238).

## Proteins
Phosphatidate cytidylyltransferase 2 (CDS2, O95674); Cardiolipin synthase (CRLS1, Q9UJA2); CDP-diacylglycerol--glycerol-3-phosphate 3-phosphatidyltransferase, mitochondrial (PGS1, Q32NB8); Glycerol-3-phosphate acyltransferase 1, mitochondrial (GPAM, Q9HCL2); Glycerol-3-phosphate dehydrogenase [NAD(+)], cytoplasmic (GPD1, P21695); Phosphatidylglycerophosphatase and protein-tyrosine phosphatase 1 (PTPMT1, Q8WUK0); 1-acyl-sn-glycerol-3-phosphate acyltransferase epsilon (AGPAT5, Q9NUQ2)

## Metabolites
CDP-DG(i-13:0/i-17:0); CDP-DG(i-19:0/i-21:0); CL(i-13:0/i-17:0/i-19:0/i-21:0); Coenzyme A; Cytidine monophosphate; Cytidine triphosphate; Dihydroxyacetone phosphate; Glycerol 3-phosphate; Hydrogen Ion; Isoheptadecanoyl-CoA; Isotridecanoyl-CoA; LPA(i-13:0/0:0); NAD; NADH; PA(i-13:0/i-17:0); PG(i-13:0/i-17:0); PGP(i-13:0/i-17:0); Phosphate; Pyrophosphate; Water

## Reactions
1. NADH + Dihydroxyacetone phosphate + Hydrogen Ion => NAD + Glycerol 3-phosphate; catalysed by Glycerol-3-phosphate dehydrogenase [NAD(+)], cytoplasmic (GPD1)
2. Isotridecanoyl-CoA + Glycerol 3-phosphate => Coenzyme A + LPA(i-13:0/0:0); catalysed by Glycerol-3-phosphate acyltransferase 1, mitochondrial (GPAM)
3. LPA(i-13:0/0:0) + Isoheptadecanoyl-CoA => Coenzyme A + PA(i-13:0/i-17:0); catalysed by 1-acyl-sn-glycerol-3-phosphate acyltransferase epsilon (AGPAT5)
4. Cytidine triphosphate + PA(i-13:0/i-17:0) => CDP-DG(i-13:0/i-17:0) + Pyrophosphate; catalysed by Phosphatidate cytidylyltransferase 2 (CDS2); EC 2.7.7.41
5. CDP-DG(i-13:0/i-17:0) + Glycerol 3-phosphate => Cytidine monophosphate + PGP(i-13:0/i-17:0); catalysed by CDP-diacylglycerol--glycerol-3-phosphate 3-phosphatidyltransferase, mitochondrial (PGS1); EC 2.7.8.5
6. Water + PGP(i-13:0/i-17:0) => PG(i-13:0/i-17:0) + Phosphate; catalysed by Phosphatidylglycerophosphatase and protein-tyrosine phosphatase 1 (PTPMT1)
7. PG(i-13:0/i-17:0) + CDP-DG(i-19:0/i-21:0) => CL(i-13:0/i-17:0/i-19:0/i-21:0) + Cytidine monophosphate; catalysed by Cardiolipin synthase (CRLS1)

## Linked pathways
Glycolysis via Dihydroxyacetone phosphate

## References
PMID 16678169, PMID 21173190, PMID 22409430, PMID 18238778, PMID 16460752, PMID 24549054, PMID 7772607, PMID 14702039, PMID 17974005